BPE_RA4 (Devlin-Moyer/macaw): Glycerolipid metabolism
Organism: an organism or community that the file does not name
7 reactions and 13 genes.

reaction | equation | compartment | EC | gene rule | PMID
R00847: ATP:glycerol 3-phosphotransferase | ATP + Glycerol ⇌ ADP + sn-Glycerol 3-phosphate | system | 2.7.1.30 | BP3825 | -
R00851: acyl-CoA:sn-glycerol-3-phosphate 1-O-acyltransferase | Acyl-CoA + sn-Glycerol 3-phosphate ⇌ CoA + 1-Acyl-sn-glycerol 3-phosphate | system | 2.3.1.15 | BP2444 or BP1718 | -
R02241: acyl-CoA:1-acyl-sn-glycerol-3-phosphate 2-O-acyltransferase | CoA + Phosphatidate ⇌ Acyl-CoA + 1-Acyl-sn-glycerol 3-phosphate | system | 2.3.1.51 | BP0036 or BP0323 | -
R01752: D-Glyceraldehyde:NAD+ oxidoreductase | H2O + NAD+ + D-Glyceraldehyde ⇌ NADH + H+ + D-Glycerate | system | 1.2.1.3 | BP0465 or BP0207 or BP0919 | -
R02689: UDP-alpha-D-glucose:1,2-diacyl-sn-glycerol 3-beta-D-glucosyltransferase | UDP-glucose + 1,2-Diacyl-sn-glycerol ⇌ UDP + 3-D-Glucosyl-1,2-diacylglycerol | system | 2.4.1.315, 2.4.1.336 | BP1942 | -
R03119: propane-1,3-diol:NAD+ 1-oxidoreductase | NADH + H+ + 3-Hydroxypropanal → NAD+ + Propane-1,3-diol | system | 1.1.1.202 | BP2820 | -
R10850: UDP-alpha-D-glucose:1,2-diacyl-sn-glycerol 3-alpha-D-glucosyltransferase | UDP-glucose + 1,2-Diacyl-sn-glycerol ⇌ UDP + 1,2-Diacyl-3-alpha-D-glucosyl-sn-glycerol | system | 2.4.1.337 | BP3069 or BP3671 or BP0086 | -